Inorganic Ion Transport and Metabolism in an organism or community that the file does not name
Subsystem of SRR9220520.asm1 (Gibbons-Lab/2021_microbiome_course_data), a genome-scale metabolic model of an organism or community that the file does not name. It holds 43 reactions and 39 genes.
The model file names no subsystems; reactions are grouped by the subsystem or pathway that their identifiers have in BiGG, VMH, KEGG or MetaCyc, so a group may be only a fragment of its pathway.

1. Copper (Cu+2) ABC transporter (periplasm) (CU2abcpp), EC 3.6.3.4
   ATP [cytosol] + Copper [cytosol] + H2O [cytosol] => ADP [cytosol] + Copper [periplasm] + H+ [cytosol] + Phosphate [cytosol]
   Genes: k141_35_66 or k141_6_79
   Rhea 10376, 10377; MetaNetX MNXR96950

2. Iron (II) transport via ABC system (periplasm) (FE2abcpp)
   ATP [cytosol] + Fe2+ [periplasm] + H2O [cytosol] => ADP [cytosol] + Fe2+ [cytosol] + H+ [cytosol] + Phosphate [cytosol]
   Genes: k141_14_166 or k141_14_170 or k141_14_231
   MetaNetX MNXR99504

3. Iron (II) transport in via proton symport (periplasm) (FE2t2pp)
   Fe2+ [periplasm] + H+ [periplasm] => Fe2+ [cytosol] + H+ [cytosol]
   Genes: k141_24_46
   Rhea 29579, 29580; MetaNetX MNXR99501

4. Iron transport from ferric-dicitrate via ABC system (periplasm) (FE3DCITabcpp)
   ATP [cytosol] + Fe(III)dicitrate [periplasm] + H2O [cytosol] => ADP [cytosol] + 2 Citrate [cytosol] + Iron (Fe3+) [cytosol] + H+ [cytosol] + Phosphate [cytosol]
   Genes: k141_14_325 or k141_14_496 or k141_26_271
   MetaNetX MNXR99508

5. Iron (III) transport via ABC system (periplasm to cytoplasm) (FE3abcpp), EC 3.6.3.30
   ATP [cytosol] + Iron (Fe3+) [periplasm] + H2O [cytosol] => ADP [cytosol] + Iron (Fe3+) [cytosol] + H+ [cytosol] + Phosphate [cytosol]
   Genes: k141_8_152
   Rhea 12332, 12333; MetaNetX MNXR99525

6. Fe-enterobactin transport via ABC system (periplasm) (FEENTERabcpp), EC 3.6.3.34
   ATP [cytosol] + Fe-enterobactin [periplasm] + H2O [cytosol] => ADP [cytosol] + Fe-enterobactin [cytosol] + H+ [cytosol] + Phosphate [cytosol]
   Genes: k141_14_496
   MetaNetX MNXR99546

7. Fe-enterobactin reduction (Fe(III)-unloading) (FEENTERR1)
   FADH2 + 2 Fe-enterobactin => 2 Enterochelin + FAD + 2 Fe2+ + 2 H+  (cytosol)
   MetaNetX MNXR99543

8. Enterochelin transport (secretion periplasm) (FEENTERtex)
   Enterochelin [periplasm] + H+ [periplasm] => Enterochelin [extracellular space] + H+ [cytosol]
   MetaNetX MNXR99548

9. Hydrogen sulfide oxidation (H2SO)
   Hydrogen sulfide + 2 O2 => 2 H+ + Sulfate  (cytosol)
   Genes: none (spontaneous)
   MetaNetX MNXR100493

10. Mercury (Hg+2) ABC transporter (periplasm) (HG2abcpp)
   ATP [cytosol] + H2O [cytosol] + Mercury charged 2 [cytosol] => ADP [cytosol] + H+ [cytosol] + Mercury charged 2 [periplasm] + Phosphate [cytosol]
   Genes: k141_35_66 or k141_6_79
   MetaNetX MNXR100623

11. Potassium transport in via proton symport (periplasm) (Kt2pp)
   H+ [periplasm] + Potassium [periplasm] => H+ [cytosol] + Potassium [cytosol]
   Genes: k141_14_553 or k141_4_6
   Rhea 28490, 28491; MetaNetX MNXR100951

12. Magnesium (Mg+2) ABC transporter (ubtake, periplasm) (MG2uabcpp), EC 3.6.3.2
   ATP [cytosol] + H2O [cytosol] + Magnesium [periplasm] => ADP [cytosol] + H+ [cytosol] + Magnesium [cytosol] + Phosphate [cytosol]
   Genes: k141_5_3 or k141_8_82
   Rhea 10260, 10261; MetaNetX MNXR101505

13. Sodium proton antiporter (H:NA is 2) (periplasm) (NAt3_2pp)
   2 H+ [periplasm] + Sodium [cytosol] => 2 H+ [cytosol] + Sodium [periplasm]
   Genes: k141_14_147
   Rhea 29251, 29252; MetaNetX MNXR101915

14. Ammonia reversible transport (periplasm) (NH4tpp)
   Ammonium [periplasm] <=> Ammonium [cytosol]
   Genes: k141_7_58 (can also be spontaneous)
   Rhea 28747, 28748; MetaNetX MNXR101950

15. O2 transport via diffusion (periplasm) (O2tpp)
   O2 [periplasm] <=> O2 [cytosol]
   Genes: none (spontaneous)
   MetaNetX MNXR102090

16. Phosphate transport via ABC system (uptake, periplasm) (PIuabcpp), EC 3.6.3.27
   ATP [cytosol] + H2O [cytosol] + Phosphate [periplasm] => ADP [cytosol] + H+ [cytosol] + 2 Phosphate [cytosol]
   Genes: (k141_26_124 and k141_26_126) or (k141_26_124 and k141_26_125 and k141_26_126) or (k141_26_123 and k141_26_124 and k141_26_125 and k141_26_126)
   Rhea 24440, 24441; MetaNetX MNXR102870

17. Salmochelin S4 Fe III transport via ABC system periplasm (SALCHS4FEabcpp)
   ATP [cytosol] + H2O [cytosol] + Salmochelin-S4-Fe-III [periplasm] => ADP [cytosol] + H+ [cytosol] + Phosphate [cytosol] + Salmochelin-S4-Fe-III [cytosol]
   Genes: k141_14_496
   MetaNetX MNXR104256

18. Salmochelin S4 Fe III reduction Fe III unloading (SALCHS4FER1)
   FADH2 + 2 Salmochelin-S4-Fe-III => FAD + 2 Fe2+ + 4 H+ + 2 Salmochelin-S4  (cytosol)
   MetaNetX MNXR104253

19. Salmochelin S4 transport secretion periplasm (SALCHS4tex)
   H+ [periplasm] + Salmochelin-S4 [periplasm] => H+ [cytosol] + Salmochelin-S4 [extracellular space]
   MetaNetX MNXR104261

20. Selenite transport via diffusion, cytosol (SELTt)
   Selenite [extracellular space] <=> Selenite [cytosol]
   Rhea 34891, 34892; MetaNetX MNXR104325

21. Selenatenate transport via ABC system (periplasm) (SELabcpp)
   ATP [cytosol] + H2O [cytosol] + Selenate [periplasm] => ADP [cytosol] + H+ [cytosol] + Phosphate [cytosol] + Selenate [cytosol]
   Genes: k141_14_46 or k141_26_35 or k141_8_152 or (k141_11_18 and k141_26_35)

22. SELt
   Selenate [extracellular space] <=> Selenate [cytosol]

23. Selenate transport via proton symport (periplasm) (SELtpp)
   2 H+ [periplasm] + Selenate [periplasm] => 2 H+ [cytosol] + Selenate [cytosol]
   Genes: k141_14_231 or k141_29_24
   MetaNetX MNXR104328

24. Selenite ABC transporter (periplasm) (SLNTabcpp)
   ATP [cytosol] + H2O [cytosol] + Selenite [periplasm] => ADP [cytosol] + H+ [cytosol] + Phosphate [cytosol] + Selenite [cytosol]
   Genes: k141_14_46

25. Selenite transport via proton symport (periplasm) (SLNTtpp)
   H+ [periplasm] + Selenite [periplasm] => H+ [cytosol] + Selenite [cytosol]
   Genes: k141_14_231 or k141_29_24
   MetaNetX MNXR104445

26. Sulfate transport via ABC system (periplasm) (SULabcpp), EC 3.6.3.25
   ATP [cytosol] + H2O [cytosol] + Sulfate [periplasm] => ADP [cytosol] + H+ [cytosol] + Phosphate [cytosol] + Sulfate [cytosol]
   Genes: k141_14_231 or k141_14_46 or k141_26_35 or k141_29_24 or k141_3_9 or k141_7_47 or (k141_11_18 and k141_26_35)
   Rhea 10192, 10193; MetaNetX MNXR104655

27. Thiosulfate transport via ABC system (periplasm) (TSULabcpp), EC 3.6.3.25
   ATP [cytosol] + H2O [cytosol] + Thiosulfate [periplasm] => ADP [cytosol] + H+ [cytosol] + Phosphate [cytosol] + Thiosulfate [cytosol]
   Genes: k141_14_231 or k141_14_46 or k141_29_24 or (k141_11_18 and k141_26_35)
   Rhea 29871, 29872; MetaNetX MNXR104964

28. Cadmium (Cd+2) ABC transporter (periplasm) (CD2abcpp), EC 3.6.3.3, 3.6.3.46
   ATP [cytosol] + Cadmium [cytosol] + H2O [cytosol] => ADP [cytosol] + Cadmium [periplasm] + H+ [cytosol] + Phosphate [cytosol]
   Genes: k141_35_66 or k141_6_79
   Rhea 12132, 12133; MetaNetX MNXR96495

29. Cadmium (+2) transport in via permease (no H+) (CD2tpp)
   Cadmium [periplasm] => Cadmium [cytosol]
   Rhea 28707, 28708; MetaNetX MNXR96499

30. Cadmium (Cd+2) transport out via proton antiport (periplasm) (CD2t3pp)
   Cadmium [cytosol] + H+ [periplasm] => Cadmium [periplasm] + H+ [cytosol]
   Genes: k141_8_144
   Rhea 28739, 28740; MetaNetX MNXR96497

31. Chloride transport out via proton antiport (2:1) (periplasm) (CLt3_2pp)
   2 Chloride [cytosol] + H+ [periplasm] => 2 Chloride [periplasm] + H+ [cytosol]
   Genes: k141_29_13 or k141_35_76
   Rhea 29567, 29568; MetaNetX MNXR96796

32. Chloride ion transport in via diffusion (periplasm) (CLtipp)
   Chloride [periplasm] => Chloride [cytosol]
   Genes: k141_35_76

33. Cobalt (Co+2) ABC transporter (periplasm) (COBALT2abcpp)
   ATP [cytosol] + Co2+ [cytosol] + H2O [cytosol] => ADP [cytosol] + Co2+ [periplasm] + H+ [cytosol] + Phosphate [cytosol]
   Genes: k141_35_66 or k141_6_79 or (k141_14_537 and k141_14_550)
   Rhea 32779, 32780; MetaNetX MNXR96819

34. Cobalt II transport via ABC system periplasm I (Cobalt2abcppI)
   ATP [cytosol] + Co2+ [periplasm] + H2O [cytosol] => ADP [cytosol] + Co2+ [cytosol] + H+ [cytosol] + Phosphate [cytosol]
   Genes: k141_14_157 or (k141_14_537 and k141_14_550)
   Rhea 32779, 32780; MetaNetX MNXR96862

35. Cobalt (Co+2) transport out via proton antiport (periplasm) (COBALT2t3pp)
   Co2+ [cytosol] + H+ [periplasm] => Co2+ [periplasm] + H+ [cytosol]
   Genes: k141_8_144
   MetaNetX MNXR96820

36. Manganese (Mn+2) transport out via proton antiport (periplasm) (MN2t3pp)
   H+ [periplasm] + Manganese [cytosol] => H+ [cytosol] + Manganese [periplasm]
   Genes: k141_8_144
   MetaNetX MNXR101669

37. Manganese Mn2 transport via ABC system periplasm (MNabc_1), EC 3.6.3.35
   ATP [cytosol] + H2O [cytosol] + Manganese [periplasm] => ADP [cytosol] + H+ [cytosol] + Manganese [cytosol] + Phosphate [cytosol]
   Genes: k141_14_231 or k141_14_496
   Rhea 17365, 17366; MetaNetX MNXR101680

38. Nickle (Ni+2) ABC transporter (periplasm) (NI2abcpp), EC 3.6.3.24
   ATP [cytosol] + H2O [cytosol] + Nickel [cytosol] => ADP [cytosol] + H+ [cytosol] + Nickel [periplasm] + Phosphate [cytosol]
   Genes: k141_35_66 or k141_6_79
   Rhea 15557, 15558; MetaNetX MNXR101955

39. Nickel transport via ABC system (uptake, periplasm) (NI2uabcpp), EC 3.6.3.24
   ATP [cytosol] + H2O [cytosol] + Nickel [periplasm] => ADP [cytosol] + H+ [cytosol] + Nickel [cytosol] + Phosphate [cytosol]
   Genes: k141_14_157 or k141_8_82 or (k141_14_537 and k141_14_550) or (k141_8_89 and k141_8_90) or (k141_14_13 and k141_14_260 and k141_8_90) or (k141_14_15 and k141_26_147 and k141_8_89) or (k141_14_260 and k141_8_89 and k141_8_90)
   Rhea 15557, 15558; MetaNetX MNXR101959

40. Nickle (Ni+2) transport out via proton antiport (periplasm) (NI2t3pp)
   H+ [periplasm] + Nickel [cytosol] => H+ [cytosol] + Nickel [periplasm]
   Genes: k141_8_144
   MetaNetX MNXR101956

41. Zinc (Zn+2) ABC transporter, efflux (periplasm) (ZN2abcpp), EC 3.6.3.5
   ATP [cytosol] + H2O [cytosol] + Zinc [cytosol] => ADP [cytosol] + H+ [cytosol] + Phosphate [cytosol] + Zinc [periplasm]
   Genes: k141_35_66 or k141_6_79
   Rhea 20621, 20622; MetaNetX MNXR105277

42. Zinc (Zn+2) transport via ABC system (periplasm) (ZNabcpp), EC 3.6.3.5
   ATP [cytosol] + H2O [cytosol] + Zinc [periplasm] => ADP [cytosol] + H+ [cytosol] + Phosphate [cytosol] + Zinc [cytosol]
   Genes: k141_14_231 or k141_14_325 or k141_18_18
   Rhea 29795, 29796; MetaNetX MNXR105281

43. Zinc (Zn+2) transport out via proton antiport (periplasm) (ZN2t3pp)
   H+ [periplasm] + Zinc [cytosol] => H+ [cytosol] + Zinc [periplasm]
   Genes: k141_8_144
   Rhea 28839, 28840; MetaNetX MNXR105278

Genes: k141_35_66, k141_6_79, k141_8_144, k141_29_13, k141_35_76, k141_14_537, k141_14_550, k141_14_157, k141_14_166, k141_14_170, k141_14_231, k141_24_46, k141_14_325, k141_14_496, k141_26_271, k141_8_152, k141_14_553, k141_4_6, k141_5_3, k141_8_82, k141_14_147, k141_7_58, k141_8_89, k141_8_90, k141_14_13, k141_14_260, k141_14_15, k141_26_147, k141_26_124, k141_26_126, k141_26_125, k141_26_123, k141_14_46, k141_26_35, k141_11_18, k141_29_24, k141_3_9, k141_7_47, k141_18_18